Fructose and mannose metabolism in Yersinia kristensenii ATCC 33638
Subsystem of AGORA2 Yersinia kristensenii ATCC 33638, a genome-scale metabolic model of Yersinia kristensenii ATCC 33638, version 2.01. It holds 16 reactions and 21 genes.

- L-fucose ⇌ L-fuculose in the cytosol. L-fucose isomerase (EC 5.3.1.25), encoded by g.2094.peg.4300. MetaNetX MNXR2192.
- ATP + L-fuculose → ADP + L-Fuculose 1-phosphate + proton in the cytosol. L-fuculokinase (EC 2.7.1.51), encoded by g.2094.peg.4695. MetaNetX MNXR2193.
- L-Fuculose 1-phosphate ⇌ Dihydroxyacetone phosphate + (S)-lactaldehyde in the cytosol. L-fuculose 1-phosphate aldolase (EC 4.1.2.17), encoded by g.2094.peg.4424. MetaNetX MNXR82812.
- D-Fructose 1-phosphate ⇌ Dihydroxyacetone phosphate + D-Glyceraldehyde in the cytosol. D-Fructose 1-Phosphate D-Glyceraldehyde-3-Phosphate-Lyase (EC 4.1.2.13), encoded by g.2094.peg.1938. Rhea 30854; KEGG R02568; MetaNetX MNXR99460.
- ATP + D-Glyceraldehyde → ADP + Glyceraldehyde 3-phosphate + proton in the cytosol. Triokinase (EC 2.7.1.28), encoded by g.2094.peg.2445. KEGG R01059; MetaNetX MNXR104940.
- ATP + L-fucose → ADP + L-Fucose 1-phosphate + proton in the cytosol. Fucokinase (EC 2.7.1.52), encoded by g.2094.peg.581. MetaNetX MNXR99595.
- ATP + D-Mannose → ADP + proton + D-Mannose 6-phosphate in the cytosol. Hexokinase (D-Mannose:ATP) (EC 2.7.1.1, 2.7.1.7), no gene assigned. Rhea 11031; KEGG R01326; MetaNetX MNXR95795.
- D-Mannose 6-phosphate ⇌ D-Fructose 6-phosphate in the cytosol. Mannose-6-Phosphate Isomerase (EC 5.3.1.8), encoded by ((g.2094.peg.437 or g.2094.peg.4407)) or ((g.2094.peg.4480)). KEGG R01819; MetaNetX MNXR101382.
- D-Mannitol 1-phosphate + Nicotinamide adenine dinucleotide ⇌ D-Fructose 6-phosphate + proton + Nicotinamide adenine dinucleotide - reduced in the cytosol. mannitol-1-phosphate 5-dehydrogenase (EC 1.1.1.17), encoded by ((g.2094.peg.1280 or g.2094.peg.1305)) or ((g.2094.peg.1280 or g.2094.peg.1305)). MetaNetX MNXR83262.
- Nicotinamide adenine dinucleotide + D-Sorbitol 6-phosphate ⇌ D-Fructose 6-phosphate + proton + Nicotinamide adenine dinucleotide - reduced in the cytosol. sorbitol-6-phosphate dehydrogenase (EC 1.1.1.140), encoded by ((g.2094.peg.4702 or g.2094.peg.1324 or g.2094.peg.1955)) or ((g.2094.peg.4702 or g.2094.peg.1324 or g.2094.peg.1955)). MetaNetX MNXR84172.
- D-Mannose 1-phosphate ⇌ D-Mannose 6-phosphate in the cytosol. Phosphomannomutase (EC 5.4.2.8), encoded by g.2094.peg.1948. Rhea 11143; KEGG R01818; MetaNetX MNXR101729.
- D-Mannitol + Nicotinamide adenine dinucleotide ⇌ D-Fructose + proton + Nicotinamide adenine dinucleotide - reduced in the cytosol. D-mannitol dehydrogenase (EC 1.1.1.67, 1.1.1.11), encoded by g.2094.peg.549. MetaNetX MNXR79224.
- ATP + D-Fructose → ADP + D-Fructose 6-phosphate + proton in the cytosol. Hexokinase (D-Fructose:ATP) (EC 2.7.1.1, 2.7.1.4), no gene assigned. KEGG R00867; MetaNetX MNXR100614.
- ATP + D-Fructose → ADP + D-Fructose 1-phosphate + proton in the cytosol. Ketohexokinase (EC 2.7.1.3), encoded by g.2094.peg.3310. Rhea 18148; KEGG R00866; MetaNetX MNXR100936.
- D-glucose ⇌ D-Fructose in the cytosol. xylose isomerase (EC 5.3.1.5), encoded by ((g.2094.peg.1448 or g.2094.peg.1921)) or ((g.2094.peg.2239)). MetaNetX MNXR93649.
- Nicotinamide adenine dinucleotide phosphate - reduced + L-Sorbose 1-phosphate ⇌ Nicotinamide adenine dinucleotide phosphate + D-Sorbitol 6-phosphate in the cytosol. L-sorbose 1-phosphate reductase (EC 1.1.1.-), encoded by g.2094.peg.4371. MetaNetX MNXR59462.